Cardiolipin Biosynthesis CL(12:0/i-13:0/a-15:0/16:0) (SMP0193303)

Organism: Homo sapiens
Category: Metabolite Pathway / Metabolic

Description:
Cardiolipin (CL) is an important component of the inner mitochondrial membrane where it constitutes about 20% of the total lipid composition. It is essential for the optimal function of numerous enzymes that are involved in mitochondrial energy metabolism (Wikipedia). Cardiolipin biosynthesis occurs mainly in the mitochondria, but there also exists an alternative synthesis route for CDP-diacylglycerol that takes place in the endoplasmic reticulum. This second route may supplement this pathway. All membrane-localized enzymes are coloured dark green in the image. First, dihydroxyacetone phosphate (or glycerone phosphate) from glycolysis is used by the cytosolic enzyme glycerol-3-phosphate dehydrogenase [NAD(+)] to synthesize sn-glycerol 3-phosphate. Second, the mitochondrial outer membrane enzyme glycerol-3-phosphate acyltransferase esterifies an acyl-group to the sn-1 position of sn-glycerol 3-phosphate to form 1-acyl-sn-glycerol 3-phosphate (lysophosphatidic acid or LPA). Third, the enzyme 1-acyl-sn-glycerol-3-phosphate acyltransferase converts LPA into phosphatidic acid (PA or 1,2-diacyl-sn-glycerol 3-phosphate) by esterifying an acyl-group to the sn-2 position of the glycerol backbone. PA is then transferred to the inner mitochondrial membrane to continue cardiolipin synthesis. Fourth, magnesium-dependent phosphatidate cytidylyltransferase catalyzes the conversion of PA into CDP-diacylglycerol. Fifth, CDP-diacylglycerol--glycerol-3-phosphate 3-phosphatidyltransferase synthesizes phosphatidylglycerophosphate (PGP). Sixth, phosphatidylglycerophosphatase and protein-tyrosine phosphatase dephosphorylates PGP to form phosphatidylglycerol (PG). Last, cardiolipin synthase catalyzes the synthesis of cardiolipin by transferring a phosphatidyl group from a second CDP-diacylglycerol to PG. It requires a divalent metal cation cofactor.

Proteins:
Glycerol-3-phosphate dehydrogenase [NAD(+)], cytoplasmic (GPD1, P21695); 1-Acyl-sn-glycerol-3-phosphate acyltransferase epsilon (AGPAT5, Q9NUQ2); Phosphatidate cytidylyltransferase 2 (CDS2, O95674); CDP-diacylglycerol--glycerol-3-phosphate 3-phosphatidyltransferase, mitochondrial (PGS1, Q32NB8); Phosphatidylglycerophosphatase and protein-tyrosine phosphatase 1 (PTPMT1, Q8WUK0); Cardiolipin synthase (CRLS1, Q9UJA2); Glycerol-3-phosphate acyltransferase

Genes in the diagram:
GPAM

Metabolites:
Coenzyme A; Cytidine monophosphate; Cytidine triphosphate; Dihydroxyacetone phosphate; Glycerol 3-phosphate; Hydrogen Ion; Isotridecanoyl-CoA; Lauroyl-CoA; LysoPA(12:0/0:0); NAD; NADH; PG(16:0/16:0); Phosphate; Pyrophosphate; Water

Reactions among these elements:
1. Dihydroxyacetone phosphate + NADH => Glycerol 3-phosphate + NAD; enzyme: Glycerol-3-phosphate dehydrogenase [NAD(+)], cytoplasmic (GPD1)
2. Lauroyl-CoA + Glycerol 3-phosphate => Coenzyme A + LysoPA(12:0/0:0); enzyme: Glycerol-3-phosphate acyltransferase (GPAM), glycerol-3-phosphate acyltransferase

References:
PMID 16678169, PMID 21173190, PMID 22409430, PMID 16460752, PMID 24549054, PMID 7772607, PMID 14702039, PMID 17974005